Arginine and proline metabolism in an organism or community that the file does not name
Subsystem of SRR9275277.asm1 (Gibbons-Lab/2021_microbiome_course_data), a genome-scale metabolic model of an organism or community that the file does not name. It holds 31 reactions and 18 genes.
The model file names no subsystems; reactions are grouped by the subsystem or pathway that their identifiers have in BiGG, VMH, KEGG or MetaCyc, so a group may be only a fragment of its pathway.

1. 4-aminobutyrate transaminase (ABTA), EC 2.6.1.19
   4-Aminobutanoate + 2-Oxoglutarate → L-Glutamate + Succinic semialdehyde  (cytosol)
   Genes: k141_32_70

2. Acetylornithine transaminase (ACOTA), EC 2.6.1.11
   N2-Acetyl-L-ornithine + 2-Oxoglutarate ⇌ N-Acetyl-L-glutamate 5-semialdehyde + L-Glutamate  (cytosol)
   Genes: k141_32_70

3. N-acetyl-g-glutamyl-phosphate reductase (AGPR), EC 1.2.1.38
   N-Acetyl-L-glutamate 5-semialdehyde + Nicotinamide adenine dinucleotide phosphate + Phosphate ⇌ N-Acetyl-L-glutamyl 5-phosphate + H+ + Nicotinamide adenine dinucleotide phosphate - reduced  (cytosol)
   Genes: k141_32_71

4. N-acetylornithine deacetylase (NACODA)
   N-Acetyl-L-glutamate 5-semialdehyde + H2O → Acetate + L-Glutamate 5-semialdehyde  (cytosol)
   Genes: k141_52_208

5. L-glutamate 5-semialdehyde dehydratase (spontaneous) (G5SADs)
   L-Glutamate 5-semialdehyde → 1-Pyrroline-5-carboxylate + H2O + H+  (cytosol)
   Genes: none (spontaneous)

6. Pyrroline-5-carboxylate reductase (P5CR), EC 1.5.1.2
   1-Pyrroline-5-carboxylate + 2 H+ + Nicotinamide adenine dinucleotide phosphate - reduced → Nicotinamide adenine dinucleotide phosphate + L-Proline  (cytosol)
   Genes: k141_32_69

7. Pyrroline-5-carboxylate reductase(nadh) (P5CRx), EC 1.5.1.2, 1.5.99.8
   1-Pyrroline-5-carboxylate + 2 H+ + Nicotinamide adenine dinucleotide - reduced → Nicotinamide adenine dinucleotide + L-Proline  (cytosol)
   Genes: k141_32_69

8. Ornithine transaminase (ORNTA), EC 2.6.1.13
   2-Oxoglutarate + Ornithine ⇌ L-Glutamate 5-semialdehyde + L-Glutamate  (cytosol)
   Genes: k141_32_70

9. Glutamate 5-kinase (GLU5K), EC 2.7.2.11
   ATP + L-Glutamate → ADP + L-Glutamate 5-phosphate  (cytosol)
   Genes: k141_52_72 or k141_52_73

10. Glutamate-5-semialdehyde dehydrogenase (G5SD), EC 1.2.1.41
   L-Glutamate 5-phosphate + H+ + Nicotinamide adenine dinucleotide phosphate - reduced → L-Glutamate 5-semialdehyde + Nicotinamide adenine dinucleotide phosphate + Phosphate  (cytosol)
   Genes: k141_52_73

11. Glutamate 5 semialdehyde dehydrogenase (G5SD2), EC 1.2.1.41
   L-Glutamate 5-phosphate + H+ + Nicotinamide adenine dinucleotide - reduced → L-Glutamate 5-semialdehyde + Nicotinamide adenine dinucleotide + Phosphate  (cytosol)
   Genes: k141_52_73

12. Acetylglutamate kinase (ACGK), EC 2.7.2.8
   N-Acetyl-L-glutamate + ATP → N-Acetyl-L-glutamyl 5-phosphate + ADP  (cytosol)
   Genes: k141_69_96

13. Adenosylmethionine decarboxylase (ADMDC), EC 4.1.1.50
   S-Adenosyl-L-methionine + H+ → S-Adenosylmethioninamine + CO2  (cytosol)
   Genes: k141_69_97

14. Spermidine synthase (SPMS), EC 2.5.1.16
   S-Adenosylmethioninamine + Putrescine → 5-Methylthioadenosine + H+ + Spermidine  (cytosol)

15. Methylthioadenosine nucleosidase (MTAN), EC 3.2.2.16, 3.2.2.9
   5-Methylthioadenosine + H2O → 5-Methylthio-D-ribose + Adenine  (cytosol)
   Genes: k141_11_6

16. 5-methylthioribose kinase (MTRK), EC 2.7.1.100
   5-Methylthio-D-ribose + ATP → 5-Methylthio-5-deoxy-D-ribose 1-phosphate + ADP + H+  (cytosol)

17. 5-methylthioribose-1-phosphate isomerase (MTRI), EC 5.3.1.23
   5-Methylthio-5-deoxy-D-ribose 1-phosphate ⇌ 5-Methylthio-5-deoxy-D-ribulose 1-phosphate  (cytosol)

18. 5-Methylthio-5-deoxy-D-ribulose 1-phosphate dehydratase (MDRPD), EC 4.2.1.109
   5-Methylthio-5-deoxy-D-ribulose 1-phosphate → 2,3-diketo-5-methylthio-1-phosphopentane + H2O  (cytosol)

19. Aminopeptidase (pro-gly) (AMPTASEPG)
   H2O + L-Prolinylglycine → Glycine + L-Proline  (cytosol)
   Genes: k141_64_35

20. Arginine decarboxylase (ARGDCpp), EC 4.1.1.19
   L-Arginine + H+ → Agmatine + CO2  (periplasm)
   Genes: k141_69_97

21. Carbamoyl-phosphate synthase (glutamine-hydrolysing) (CBPS), EC 6.3.5.5
   2 ATP + L-Glutamine + H2O + Bicarbonate → 2 ADP + Carbamoyl phosphate + L-Glutamate + 2 H+ + Phosphate  (cytosol)
   Genes: k141_26_92 or k141_66_98 or k141_66_99 or (k141_26_92 and k141_66_99) or (k141_66_98 and k141_66_99)

22. Ornithine carbamoyltransferase (OCBT), EC 2.1.3.3
   Carbamoyl phosphate + Ornithine ⇌ L-Citrulline + H+ + Phosphate  (cytosol)
   Genes: k141_52_74

23. Argininosuccinate synthase (ARGSS), EC 6.3.4.5
   L-Aspartate + ATP + L-Citrulline → AMP + N(omega)-(L-Arginino)succinate + H+ + Diphosphate  (cytosol)
   Genes: k141_32_73 or k141_52_59

24. Argininosuccinate lyase (ARGSL), EC 4.3.2.1
   N(omega)-(L-Arginino)succinate ⇌ L-Arginine + Fumarate  (cytosol)
   Genes: k141_52_59

25. Arginine decarboxylase (ARGDC), EC 4.1.1.19
   L-Arginine + H+ → Agmatine + CO2  (cytosol)
   Genes: k141_69_97

26. L Arginine pyruvate transaminase (ARUH), EC 2.6.1.84
   L-Arginine + Pyruvate ⇌ 2-Oxoarginine + L-Alanine  (cytosol)
   Genes: k141_45_63

27. Ornithine Decarboxylase (ORNDC), EC 4.1.1.17
   H+ + Ornithine → CO2 + Putrescine  (cytosol)
   Genes: k141_69_97

28. L erythro 4 Hydroxyglutamate2 oxoglutarate aminotransferase (EHGLAT), EC 2.6.1.23
   2-Oxoglutarate + L erythro 4 Hydroxyglutamate → 4 Hydroxy 2 oxoglutarate + L-Glutamate  (cytosol)
   Genes: k141_44_34 or k141_45_63

29. L hydroxyproline reductase  NADP (HPROb), EC 1.5.1.12, 1.5.1.2
   L 1 Pyrroline 3 hydroxy 5 carboxylate + 2 H+ + Nicotinamide adenine dinucleotide phosphate - reduced ⇌ Trans 4 Hydroxy L proline + Nicotinamide adenine dinucleotide phosphate  (cytosol)
   Genes: k141_32_69

30. Trans-4-Hydroxy-L-proline:NAD+ 5-oxidoreductase Arginine and proline metabolism EC:1.5.1.2 (HPROx), EC 1.5.1.12
   Trans 4 Hydroxy L proline + Nicotinamide adenine dinucleotide ⇌ L 1 Pyrroline 3 hydroxy 5 carboxylate + 2 H+ + Nicotinamide adenine dinucleotide - reduced  (cytosol)
   Genes: k141_32_69

31. L-1-pyrroline-3-hydroxy-5-carboxylate dehydrogenase (PHCD), EC 1.2.1.88, 1.5.1.12
   L 1 Pyrroline 3 hydroxy 5 carboxylate + 2 H2O + Nicotinamide adenine dinucleotide → L erythro 4 Hydroxyglutamate + H+ + Nicotinamide adenine dinucleotide - reduced  (cytosol)

Genes: k141_32_70, k141_69_96, k141_69_97, k141_32_71, k141_64_35, k141_52_59, k141_32_73, k141_45_63, k141_26_92, k141_66_98, k141_66_99, k141_44_34, k141_52_73, k141_52_72, k141_32_69, k141_11_6, k141_52_208, k141_52_74